Path2Models BMID000000141557: Selenocompound metabolism
Organism: Coraliomargarita akajimensis (strain DSM 45221 / IAM 15411 / JCM 23193 / KCTC 12865)
11 reactions and 11 genes.
The model assigns no subsystems; reactions are grouped by the KEGG pathway of their KEGG reaction, so a group may be only a fragment of its pathway. Arrows are two-way because the pipeline did not curate directions.

reaction | equation | compartment | EC | gene rule | PMID
MNXR15372_i: Hydrogen selenide:NADP+ oxidoreductase | 2 H(+) + 3 H2O + 3 NADP(+) + hydrogen selenide <-> 5 H(+) + selenous acid + 3 NADPH | intracellular | 1.8.1.2, 1.8.1.9 | Caka_1813 | -
MNXR61124_i: R09367 | H(+) + selenous acid + 4 glutathione <-> glutathione disulfide(2-) + 3 H2O + selenodiglutathione(2-) | intracellular | - | - | -
MNXR57189_i: L-selenocysteine selenide-lyase (L-alanine-forming) | H(+) + L-alanine zwitterion + an oxidized electron acceptor + hydrogen selenide <-> AH2 + L-selenocysteine zwitterion | intracellular | 4.4.1.16 | Caka_1112 or MetaCyc_GI4D_1121_MONOMER | -
MNXR15849_i: O-phosphorylhomoserine:selenocysteine Se-(3-amino-3-carboxypropyl)transferase | H(+) + O-phosphonato-L-homoserine(2-) + L-selenocysteine zwitterion <-> H(+) + L-selenocystathionine + phosphate | intracellular | 2.5.1.-, 2.5.1.48 | Caka_1801 | -
MNXR11613_i: O4-succinyl-L-homoserine:L-selenocysteine Se-(3-amino-3-carboxypropyl)transferase | H(+) + L-selenocystathionine + succinate(2-) <-> L-selenocysteine zwitterion + O-succinyl-L-homoserinate(1-) | intracellular | 2.5.1.48 | Caka_1801 | -
MNXR15847_i: Selenocystathionine L-homocysteine-lyase (deaminating) | 2 H(+) + NH4(+) + pyruvate + selenohomocysteine <-> 2 H(+) + L-selenocystathionine + H2O | intracellular | 4.4.1.8 | Caka_1644 | -
MNXR55908_i: ATP:selenate adenylyltransferase | 2 H(+) + selenic acid + ATP <-> 2 H(+) + diphosphate(3-) + adenosine 5'-phosphoselenate | intracellular | 2.7.7.4 | Caka_0838 or Caka_0839 or MetaCyc_GI4D_847_MONOMER or MetaCyc_GI4D_846_MONOMER | -
MNXR59708_i: Selenomethionine:tRNAMet ligase (AMP-forming) | diphosphate(3-) + AMP + Sem-tRNA(Met) <-> L-selenomethionine + ATP + tRNA(Met) | intracellular | 6.1.1.10 | Caka_0861 | -
MNXR61122_i: 5-methyltetrahydropteroyltri-L-glutamate:L-selenohomocysteine Se-methyltransferase | 5 H(+) + L-selenomethionine + tetrahydropteroyltri-L-glutamate(4-) <-> 5 H(+) + selenohomocysteine + 5-methyltetrahydropteroyltri-L-glutamate(4-) | intracellular | 2.1.1.13, 2.1.1.14 | Caka_2142 | -
MNXR61123_i: Se-methyl-L-selenocysteine methaneselenol-lyase (deaminating; pyruvate-forming) | H2O + Se-methyl-L-selenocysteine zwitterion <-> NH4(+) + pyruvate + methylselenol | intracellular | 4.4.1.16 | Caka_1112 | -
MNXR61128_i: methaneselenol:NADP+ oxidoreductase | 2 H2O + 2 NADP(+) + methylselenol <-> 2 H(+) + Methylselenic acid + 2 NADPH | intracellular | 1.8.1.9 | Caka_1813 | -